One subsystem of C_beijerinckii_791 (DriesClose/Validation-PaRMMoSaHN), a genome-scale metabolic model of an organism or community that the file does not name: 60 reactions and 8 genes.

1. Succinyl-CoA:acetyl-CoA C-acyltransferase, EC 2.3.1.9, 2.3.1.16
   CoA + 3-Oxoadipyl-CoA -> Acetyl-CoA + Succinyl-CoA  (cytosol)
   Genes: HFBJIN_02335 or HFBJIN_18645

2. acetyl-CoA:propanoyl-CoA 2-C-acetyltransferase, EC 2.3.1.9, 2.3.1.16
   Acetyl-CoA + Propionyl-CoA <-> CoA + 2-Methylacetoacetyl-CoA  (cytosol)
   Genes: HFBJIN_02335 or HFBJIN_18645

3. butanoyl-CoA:acetyl-CoA C-butanoyltransferase, EC 2.3.1.9, 2.3.1.16
   Acetyl-CoA + Butyryl-CoA <-> CoA + 3-Oxohexanoyl-CoA  (cytosol)
   Genes: HFBJIN_02335 or HFBJIN_18645

4. (S)-Hydroxyhexanoyl-CoA:NAD+ oxidoreductase, EC 1.1.1.35
   NAD + (S)-Hydroxyhexanoyl-CoA <-> H+ + NADH + 3-Oxohexanoyl-CoA  (cytosol)
   Genes: HFBJIN_01740 or HFBJIN_05825 or HFBJIN_19555

5. Octanoyl-CoA:acetyl-CoA C-acyltransferase, EC 2.3.1.9, 2.3.1.16
   Acetyl-CoA + Octanoyl-CoA <-> CoA + 3-Oxodecanoyl-CoA  (cytosol)
   Genes: HFBJIN_02335 or HFBJIN_18645

6. (S)-Hydroxydecanoyl-CoA:NAD+ oxidoreductase, EC 1.1.1.35
   NAD + (S)-Hydroxydecanoyl-CoA <-> H+ + NADH + 3-Oxodecanoyl-CoA  (cytosol)
   Genes: HFBJIN_01740 or HFBJIN_05825 or HFBJIN_19555

7. myristoyl-CoA:acetylCoA C-myristoyltransferase, EC 2.3.1.9, 2.3.1.16
   Acetyl-CoA + Myristoyl-CoA <-> CoA + 3-Oxopalmitoyl-CoA  (cytosol)
   Genes: HFBJIN_02335 or HFBJIN_18645

8. (S)-3-Hydroxyhexadecanoyl-CoA:NAD+ oxidoreductase, EC 1.1.1.35
   NAD + (S)-3-Hydroxyhexadecanoyl-CoA <-> H+ + NADH + 3-Oxopalmitoyl-CoA  (cytosol)
   Genes: HFBJIN_01740 or HFBJIN_05825 or HFBJIN_19555

9. Decanoyl-CoA:acetyl-CoA C-acyltransferase, EC 2.3.1.9, 2.3.1.16
   Acetyl-CoA + Decanoyl-CoA <-> CoA + 3-Oxododecanoyl-CoA  (cytosol)
   Genes: HFBJIN_02335 or HFBJIN_18645

10. (S)-3-Hydroxydodecanoyl-CoA:NAD+ oxidoreductase, EC 1.1.1.35
   NAD + (S)-3-Hydroxydodecanoyl-CoA <-> H+ + NADH + 3-Oxododecanoyl-CoA  (cytosol)
   Genes: HFBJIN_01740 or HFBJIN_05825 or HFBJIN_19555

11. Hexanoyl-CoA:acetyl-CoA C-acyltransferase, EC 2.3.1.9, 2.3.1.16
   Acetyl-CoA + Hexanoyl-CoA <-> CoA + 3-Oxooctanoyl-CoA  (cytosol)
   Genes: HFBJIN_02335 or HFBJIN_18645

12. (S)-Hydroxyoctanoyl-CoA:NAD+ oxidoreductase, EC 1.1.1.35
   NAD + (S)-Hydroxyoctanoyl-CoA <-> H+ + NADH + 3-Oxooctanoyl-CoA  (cytosol)
   Genes: HFBJIN_01740 or HFBJIN_05825 or HFBJIN_19555

13. rxn03796, EC 2.3.1.9, 2.3.1.16
   CoA + Benzoyl acetyl-CoA <-> H+ + Acetyl-CoA + Benzoyl-CoA  (cytosol)
   Genes: HFBJIN_02335 or HFBJIN_18645

14. Acyl-CoA:acetyl-CoA C-acyltransferase, EC 2.3.1.9, 2.3.1.16
   Acetyl-CoA + Acyl-CoA <-> CoA + 3-Oxoacyl-CoA  (cytosol)
   Genes: HFBJIN_02335 or HFBJIN_18645

15. (3S)-3-Hydroxyacyl-CoA:NAD+ oxidoreductase, EC 1.1.1.35
   NAD + (S)-3-Hydroxyacyl-CoA <-> H+ + NADH + 3-Oxoacyl-CoA  (cytosol)
   Genes: HFBJIN_01740 or HFBJIN_05825 or HFBJIN_19555

16. Lauroyl-CoA:acetyl-CoA C-acyltransferase, EC 2.3.1.9, 2.3.1.16
   Acetyl-CoA + Lauroyl-CoA <-> CoA + 3-Oxotetradecanoyl-CoA  (cytosol)
   Genes: HFBJIN_02335 or HFBJIN_18645

17. (S)-3-Hydroxytetradecanoyl-CoA:NAD+ oxidoreductase, EC 1.1.1.35
   H+ + NADH + 3-Oxotetradecanoyl-CoA -> NAD + (S)-3-Hydroxytetradecanoyl-CoA  (cytosol)
   Genes: HFBJIN_01740 or HFBJIN_05825 or HFBJIN_19555

18. (S)-3-Hydroxytetradecanoyl-CoA hydro-lyase, EC 4.2.1.74
   (S)-3-Hydroxytetradecanoyl-CoA <-> H2O + (2E)-Tetradecenoyl-CoA  (cytosol)
   Genes: HFBJIN_01720 or HFBJIN_10555 or HFBJIN_23100

19. rxn07681, EC 2.3.1.9, 2.3.1.16
   Acetyl-CoA + OPC6-CoA <-> CoA + 3-Oxo-OPC8-CoA  (cytosol)
   Genes: HFBJIN_02335 or HFBJIN_18645

20. rxn07680, EC 1.1.1.35
   NAD + 3-Hydroxy-OPC8-CoA <-> H+ + NADH + 3-Oxo-OPC8-CoA  (cytosol)
   Genes: HFBJIN_01740 or HFBJIN_05825 or HFBJIN_19555

21. rxn07685, EC 2.3.1.9, 2.3.1.16
   Acetyl-CoA + OPC4-CoA <-> CoA + 3-Oxo-OPC6-CoA  (cytosol)
   Genes: HFBJIN_02335 or HFBJIN_18645

22. rxn07684, EC 1.1.1.35
   NAD + 3-Hydroxy-OPC6-CoA <-> H+ + NADH + 3-Oxo-OPC6-CoA  (cytosol)
   Genes: HFBJIN_01740 or HFBJIN_05825 or HFBJIN_19555

23. rxn07689, EC 2.3.1.9, 2.3.1.16
   Acetyl-CoA + (+)-7-Isojasmonic acid CoA <-> CoA + 3-Oxo-OPC4-CoA  (cytosol)
   Genes: HFBJIN_02335 or HFBJIN_18645

24. rxn07688, EC 1.1.1.35
   NAD + 3-Hydroxy-OPC4-CoA <-> H+ + NADH + 3-Oxo-OPC4-CoA  (cytosol)
   Genes: HFBJIN_01740 or HFBJIN_05825 or HFBJIN_19555

25. rxn07727, EC 2.3.1.9, 2.3.1.16
   Acetyl-CoA + (4Z,7Z,10Z,13Z,16Z,19Z)-Docosahexaenoyl-CoA <-> CoA + (6Z,9Z,12Z,15Z,18Z,21Z)-3-Oxotetracosahexa-6,9,12,15,18,21-enoyl-CoA  (cytosol)
   Genes: HFBJIN_02335 or HFBJIN_18645

26. rxn07743, EC 2.3.1.9, 2.3.1.16
   Acetyl-CoA + (4Z,7Z,10Z,13Z,16Z)-Docosapentaenoyl-CoA <-> CoA + (6Z,9Z,12Z,15Z,18Z)-3-Oxotetracosapenta-6,9,12,15,18-enoyl-CoA  (cytosol)
   Genes: HFBJIN_02335 or HFBJIN_18645

27. 7-methyl-3-oxo-6-octenoyl-CoA:acetyl-CoA C-acyltransferase, EC 2.3.1.9, 2.3.1.16
   CoA + 7-Methyl-3-oxo-6-octenoyl-CoA <-> Acetyl-CoA + 5-Methylhex-4-enoyl-CoA  (cytosol)
   Genes: HFBJIN_02335 or HFBJIN_18645

28. 3-methylcrotonyl-CoA:acetyl-CoA C-acyltransferase, EC 2.3.1.9, 2.3.1.16
   CoA + 5-Methyl-3-oxo-4-hexenoyl-CoA <-> H+ + Acetyl-CoA + Dimethylacryloyl-CoA  (cytosol)
   Genes: HFBJIN_02335 or HFBJIN_18645

29. 3-Hydroxyisopentyl-CoA hydro-lyase, EC 4.2.1.17
   3-Hydroxyisovaleryl-CoA <-> H2O + H+ + Dimethylacryloyl-CoA  (cytosol)
   Genes: HFBJIN_01720 or HFBJIN_10555 or HFBJIN_23100

30. (S)-3-Hydroxybutanoyl-CoA:NAD+ oxidoreductase, EC 1.1.1.35
   NAD + (S)-3-Hydroxybutyryl-CoA <-> H+ + NADH + Acetoacetyl-CoA  (cytosol)
   Genes: HFBJIN_01740 or HFBJIN_19555

31. 3-Hydroxypropionyl-CoA hydro-lyase, EC 4.2.1.116
   3-Hydroxypropanoyl-CoA <-> H2O + Acrylyl-CoA  (cytosol)
   Genes: HFBJIN_01720 or HFBJIN_10555 or HFBJIN_23100

32. (S)-3-Hydroxydodecanoyl-CoA hydro-lyase, EC 4.2.1.74
   (S)-3-Hydroxydodecanoyl-CoA <-> H2O + (2E)-Dodecenoyl-CoA  (cytosol)
   Genes: HFBJIN_01720 or HFBJIN_10555 or HFBJIN_23100

33. (2S,3S)-3-Hydroxy-2-methylbutanoyl-CoA hydro-liase, EC 4.2.1.17
   2-methyl-3-hydroxy-butyryl-CoA <-> H2O + Tiglyl-CoA  (cytosol)
   Genes: HFBJIN_01720 or HFBJIN_10555 or HFBJIN_23100

34. Enoyl-CoA-hydratase-1, EC 4.2.1.17
   H2O + H+ + Tiglyl-CoA <-> 3-Hydroxy-2-methyl-butyryl-CoA  (cytosol)
   Genes: HFBJIN_01720 or HFBJIN_10555 or HFBJIN_23100

35. (S)-3-Hydroxyisobutyryl-CoA hydro-lyase, EC 4.2.1.17
   H2O + Methacrylyl-CoA <-> (S)-3-Hydroxyisobutyryl-CoA  (cytosol)
   Genes: HFBJIN_01720 or HFBJIN_10555 or HFBJIN_23100

36. (S)-3-Hydroxyhexadecanoyl-CoA hydro-lyase, EC 4.2.1.74
   (S)-3-Hydroxyhexadecanoyl-CoA <-> H2O + (2E)-Hexadecenoyl-CoA  (cytosol)
   Genes: HFBJIN_01720 or HFBJIN_10555 or HFBJIN_23100

37. (S)-Hydroxydecanoyl-CoA hydro-lyase, EC 4.2.1.74
   (S)-Hydroxydecanoyl-CoA <-> H2O + (2E)-Decenoyl-CoA  (cytosol)
   Genes: HFBJIN_01720 or HFBJIN_10555 or HFBJIN_23100

38. (S)-Hydroxyoctanoyl-CoA hydro-lyase, EC 4.2.1.74
   (S)-Hydroxyoctanoyl-CoA <-> H2O + (2E)-Octenoyl-CoA  (cytosol)
   Genes: HFBJIN_01720 or HFBJIN_10555 or HFBJIN_23100

39. (S)-Hydroxyhexanoyl-CoA hydro-lyase, EC 4.2.1.74
   (S)-Hydroxyhexanoyl-CoA <-> H2O + (2E)-Hexenoyl-CoA  (cytosol)
   Genes: HFBJIN_01720 or HFBJIN_10555 or HFBJIN_23100

40. 3alpha,7alpha,24-trihydroxy-5beta-cholestanoyl-CoA:NAD+ oxidoreductase, EC 1.1.1.35
   NAD + 3alpha,7alpha,24-Trihydroxy-5beta-cholestanoyl-CoA <-> H+ + NADH + 3alpha,7alpha-Dihydroxy-5beta-24-oxocholestanoyl-CoA  (cytosol)
   Genes: HFBJIN_01740 or HFBJIN_19555

41. acetyl-CoA C-acyltransferase, putative / 3-ketoacyl-CoA thiolase, putative, EC 2.3.1.9, 2.3.1.16
   CoA + 3alpha,7alpha-Dihydroxy-5beta-24-oxocholestanoyl-CoA -> Propionyl-CoA + Chenodeoxyglycocholoyl-CoA  (cytosol)
   Genes: HFBJIN_02335 or HFBJIN_18645

42. 3alpha,7alpha,12alpha,24-tetrahydroxy-5beta-cholestanoyl-CoA:NAD+ oxidoreductase, EC 1.1.1.35
   NAD + 3alpha,7alpha,12alpha,24-Tetrahydroxy-5beta-cholestanoyl-CoA <-> H+ + NADH + 3alpha,7alpha,12alpha-Trihydroxy-5beta-24-oxocholestanoyl-CoA  (cytosol)
   Genes: HFBJIN_01740 or HFBJIN_19555

43. 3alpha,7alpha,12alpha,24-tetrahydroxy-5beta-cholestanoyl-CoA:NAD+ oxidoreductase, EC 1.1.1.35
   NAD + (24R,25R)-3alpha,7alpha,12alpha,24-Tetrahydroxy-5beta-cholestan-26- oyl-CoA <-> H+ + NADH + 3alpha,7alpha,12alpha-Trihydroxy-5beta-24-oxocholestanoyl-CoA  (cytosol)
   Genes: HFBJIN_01740 or HFBJIN_19555

44. (3S)-3-Hydroxyacyl-CoA:NAD+ oxidoreductase, EC 1.1.1.35
   NAD + (Hydroxymethylphenyl)succinyl-CoA <-> H+ + NADH + Benzoylsuccinyl-CoA  (cytosol)
   Genes: HFBJIN_01740 or HFBJIN_19555

45. cis-2-Methyl-5-isopropylhexa-2,5-dienoyl-CoA hydro-lyase, EC 4.2.1.17
   H2O + cis-2-Methyl-5-isopropylhexa-2,5-dienoyl-CoA <-> 3-Hydroxy-2,6-dimethyl-5-methylene-heptanoyl-CoA  (cytosol)
   Genes: HFBJIN_01720 or HFBJIN_10555 or HFBJIN_23100

46. trans-2-Methyl-5-isopropylhexa-2,5-dienoyl-CoA hydro-lyase, EC 4.2.1.17
   H2O + trans-2-Methyl-5-isopropylhexa-2,5-dienoyl-CoA <-> 3-Hydroxy-2,6-dimethyl-5-methylene-heptanoyl-CoA  (cytosol)
   Genes: HFBJIN_01720 or HFBJIN_10555 or HFBJIN_23100

47. (S)-3-hydroxyacyl-CoA:NAD+ oxidoreductase, EC 1.1.1.35
   H+ + NADH + 3-Oxoadipyl-CoA -> NAD + (3S)-3-Hydroxyadipyl-CoA  (cytosol)
   Genes: HFBJIN_01740 or HFBJIN_19555

48. (3S)-3-hydroxyacyl-CoA hydro-lyase, EC 4.2.1.17
   H2O + 5-Carboxy-2-pentenoyl-CoA <-> H+ + (3S)-3-Hydroxyadipyl-CoA  (cytosol)
   Genes: HFBJIN_01720 or HFBJIN_10555 or HFBJIN_23100

49. (3S)-3-Hydroxyacyl-CoA hydro-lyase, EC 4.2.1.74
   (S)-3-Hydroxyacyl-CoA <-> H2O + trans-2-Enoyl-CoA  (cytosol)
   Genes: HFBJIN_01720 or HFBJIN_10555 or HFBJIN_23100

50. (3R)-3-Hydroxyacyl-CoA hydro-lyase, EC 4.2.1.17
   (R)-3-Hydroxyacyl-CoA <-> H2O + cis-2,3-Dehydroacyl-CoA  (cytosol)
   Genes: HFBJIN_01720 or HFBJIN_10555 or HFBJIN_23100

51. rxn07679, EC 4.2.1.74
   3-Hydroxy-OPC8-CoA <-> H2O + trans-2-Enoyl-OPC8-CoA  (cytosol)
   Genes: HFBJIN_01720 or HFBJIN_10555 or HFBJIN_23100

52. rxn07683, EC 4.2.1.74
   3-Hydroxy-OPC6-CoA <-> H2O + trans-2-Enoyl-OPC6-CoA  (cytosol)
   Genes: HFBJIN_01720 or HFBJIN_10555 or HFBJIN_23100

53. rxn07687, EC 4.2.1.74
   3-Hydroxy-OPC4-CoA <-> H2O + trans-2-Enoyl-OPC4-CoA  (cytosol)
   Genes: HFBJIN_01720 or HFBJIN_10555 or HFBJIN_23100

54. 3-hydroxy-5-methylhex-4-enoyl-CoA hydro-lyase, EC 4.2.1.17
   H2O + (2E)-5-Methylhexa-2,4-dienoyl-CoA <-> 3-Hydroxy-5-methylhex-4-enoyl-CoA  (cytosol)
   Genes: HFBJIN_01720 or HFBJIN_10555 or HFBJIN_23100

55. 3-hydroxy-5-methylhex-4-enoyl-CoA:NAD+ oxidoreductase, EC 1.1.1.35
   NAD + 3-Hydroxy-5-methylhex-4-enoyl-CoA <-> H+ + NADH + 5-Methyl-3-oxo-4-hexenoyl-CoA  (cytosol)
   Genes: HFBJIN_01740 or HFBJIN_19555

56. 3-hydroxyacyl-CoA dehydratase (3-hydroxyoctadecanoyl-CoA), EC 4.2.1.17
   (S)-3-Hydroxyoctadecanoyl-CoA <-> H2O + (2E)-Octadecenoyl-CoA  (cytosol)
   Genes: HFBJIN_01720 or HFBJIN_10555 or HFBJIN_23100

57. 3-hydroxyacyl-CoA dehydrogenase (3-oxooctadecanoyl-CoA), EC 1.1.1.35
   NAD + (S)-3-Hydroxyoctadecanoyl-CoA -> H+ + NADH + 3-Oxostearoyl-CoA  (cytosol)
   Genes: HFBJIN_01740 or HFBJIN_19555

58. 3-ketoacyl-CoA thiolase, EC 2.3.1.9, 2.3.1.16
   CoA + 3-Oxostearoyl-CoA -> H+ + Acetyl-CoA + Palmitoyl-CoA  (cytosol)
   Genes: HFBJIN_02335 or HFBJIN_18645

59. Enoyl-CoA hydratase, EC 4.2.1.17
   H2O + H+ + Methacrylyl-CoA <-> 3-Hydroxyisobutyryl-CoA  (cytosol)
   Genes: HFBJIN_01720 or HFBJIN_10555 or HFBJIN_23100

60. 3-Hydroxy-2-methylpropanoate:NAD+ oxidoreductase, EC 1.1.1.35
   NAD + (2R)-3-hydroxy-2-methylpropanoate <-> H+ + NADH + (2S)-2-methyl-3-oxopropanoate  (cytosol)
   Genes: HFBJIN_01740 or HFBJIN_19555

Genes: HFBJIN_02335, HFBJIN_18645, HFBJIN_01740, HFBJIN_19555, HFBJIN_01720, HFBJIN_10555, HFBJIN_23100, HFBJIN_05825

Subsystem: fatty acid beta-oxidation I